Rectum.out.p_ctg.gfa.seq.fa.len.circular.fa.160 (ParkinsonLab/ChickenGIT_modeling): UDP-N-acetylmuramoyl-pentapeptide biosynthesis II (lysine-containing)
Organism: an organism or community that the file does not name
7 reactions and 6 genes.

1. Phosphoenolpyruvate:UDP-N-acetyl-D-glucosamine 1-carboxyvinyl-transferase, EC 2.5.1.7
   Phosphoenolpyruvate + UDP-N-acetylglucosamine -> Phosphate + UDP-N-acetylglucosamine enolpyruvate  (cytosol)
   Genes: Rectum_out_p_ctg_gfa_seq_fa_len_circular_1625380_1626630
   KEGG R00660; MetaNetX MNXR105032

2. UDP-N-acetylmuramate:NADP+ oxidoreductase, EC 1.3.1.98, 1.1.1.158
   H+ + NADH + UDP-N-acetylglucosamine enolpyruvate -> NAD + UDP-MurNAc  (cytosol)
   Genes: Rectum_out_p_ctg_gfa_seq_fa_len_circular_1202715_1201831
   MetaNetX MNXR108012

3. UDP-N-acetylmuramate:L-alanine ligase (ADP-forming), EC 6.3.2.8
   ATP + L-Alanine + UDP-MurNAc -> ADP + Phosphate + H+ + UDP-N-acetylmuramoyl-L-alanine  (cytosol)
   Genes: Rectum_out_p_ctg_gfa_seq_fa_len_circular_747213_745879
   MetaNetX MNXR105039

4. UDP-N-acetylmuramoyl-L-alanine:D-glutamate ligase(ADP-forming), EC 6.3.2.9
   ATP + D-Glutamate + UDP-N-acetylmuramoyl-L-alanine -> ADP + Phosphate + H+ + UDP-N-acetylmuramoyl-L-alanyl-D-glutamate  (cytosol)
   Genes: Rectum_out_p_ctg_gfa_seq_fa_len_circular_1188392_1187028
   KEGG R02783; MetaNetX MNXR105038

5. UDP-N-acetylmuramoyl-L-alanyl-D-glutamate:L-lysine gamma-ligase (ADP-forming), EC 6.3.2.7
   ATP + L-Lysine + UDP-N-acetylmuramoyl-L-alanyl-D-glutamate -> ADP + Phosphate + H+ + UDP-N-acetylmuramoyl-L-alanyl-D-glutamyl-L-lysine  (cytosol)
   Genes: Rectum_out_p_ctg_gfa_seq_fa_len_circular_228588_230045

6. UDP-N-acetylmuramate:NADP+ oxidoreductase, EC 1.3.1.98, 1.1.1.158
   H+ + NADPH + UDP-N-acetylglucosamine enolpyruvate -> NADP + UDP-MurNAc  (cytosol)
   Genes: Rectum_out_p_ctg_gfa_seq_fa_len_circular_1202715_1201831
   MetaNetX MNXR105041

7. D-AlanineD-Alanine ligase (ADP-forming), EC 6.3.2.4
   ATP + 2 D-Alanine -> ADP + Phosphate + H+ + Ala-Ala  (cytosol)
   Genes: Rectum_out_p_ctg_gfa_seq_fa_len_circular_1618082_1616961
   KEGG R01150; MetaNetX MNXR95678